# Methylglyoxal Degradation IV (SMP0532759)

Organism: Acinetobacter junii SH205
Category: Metabolite Pathway / Metabolic
Propagated by homology from SMP0002090

## Description
Methylglyoxal, also known as pyruvaldehyde, is a cytotoxic compound derived from pyruvic acid. In E. coli, there are at least eight pathways that are responsible for the detoxification of methylglyoxal. The first reaction in this pathway is the reduction of pyruvaldehyde to (S)-lactaldehyde, along with the cofactor NADH, catalyzed by 2,5-diketo-D-gluconic acid reductase subunits A and B. Following this, (S)-lactaldehyde is dehydrogenated into L-lactic acid by the lactaldehyde dehydrogenase enzyme, also using NAD as a cofactor. Finally, L-lactic acid is converted to pyruvic acid by L-lactate dehydrogenase in a reaction involving the reduction of an electron acceptor. Pyruvic acid is then used in glycolysis and pyruvate dehydrogenase pathways.